Cell wall biosynthesis in Staphylococcus aureus HI111
Subsystem of AGORA2 Staphylococcus aureus HI111, a genome-scale metabolic model of Staphylococcus aureus HI111, version 2.01. It holds 71 reactions and 33 genes.

1. CDP-glycerol polyglycerophosphate glycerophosphotransferase (CDPGLYCGPT)
   N-Acetyl-beta-D-mannosaminyl-1,4-N-acetyl-D- glucosaminyldiphosphoundecaprenol + 45 CDPglycerol <-> 45 CMP + 45 H+ + Prenol-45n teichoic acid  (cytosol)
   Genes: unknown gene and SW9_RS05935

2. D-alanine-polyphosphoribitol ligase (ALAPGPL)
   45 D-alanine + 45 ATP + Prenol-45n teichoic acid -> 45 AMP + 45 H2O + 45 Diphosphate + Prenol-45n teichoic acid-alanine substituted  (cytosol)
   Genes: SW9_RS07000 and SW9_RS06995 and SW9_RS06985 and SW9_RS06990

3. Teichoic acid D-alanine substituted export (TECAAE)
   Peptidoglycan polymer (n-1 subunits) + Prenol-45n teichoic acid-alanine substituted <-> glycerol teichoic acid (n=45), linked, D-ala substituted + Undecaprenyl phosphate  (cytosol)
   Genes: (SW9_RS12070 or SW9_RS05930) and (SW9_RS12075 or SW9_RS05925)

4. UDP-N-acetylglucosamine:undecaprenylphosphate N-acetylglucosamine -1-phosphate transferase (ACGAMT), EC 2.7.8.33
   UDP-N-acetyl-alpha-D-glucosamine(2-) + Undecaprenyl phosphate -> UMP + Undecaprenyl diphospho N-acetyl-glucosamine  (cytosol)
   Genes: SW9_RS06465

5. Minor teichoic acid synthesis (n=30) (TECA4S)
   H2O + 30 UDP-N-acetyl-D-galactosamine(2-) + 30 UDPglucose <-> minor teichoic acid (acetylgalactosamine glucose phosphate, n=30) + 30 UDP + 30 UMP  (cytosol)

6. teichuronic acid n=45 unlinked GalNAc-GlcA repeated (TEICH45)
   45 UDP-N-acetyl-D-galactosamine(2-) + 45 UDP-D-glucuronate <-> 45 H+ + teichuronic acid (GlcA + GalNac, 45 repeating unit) + 45 UDP + 45 UMP  (cytosol)
   Genes: unknown genes and SW9_RS16655

7. phospho-N-acetylmuramoyl-pentapeptide-transferase (gamma-glutamate) (PAPPT2), EC 2.7.8.13
   UDP-N-acetylmuramoyl-L-alanyl-gamma-D-glutamyl-L-lysyl-D-alanyl-D-alanine + Undecaprenyl phosphate -> Undecaprenyl-diphospho-N-acetylmuramoyl-L-alanyl-gamma-D-glutamyl-L-lysyl-D-alanyl-D-alanine + UMP  (cytosol)
   Genes: SW9_RS08215

8. UDP-N-acetylglucosamine-N-acetylmuramyl-(pentapeptide)pyrophosphoryl-undecaprenol N-acetylglucosamine transferase (UAGPT2), EC 2.4.1.227
   Undecaprenyl-diphospho-N-acetylmuramoyl-L-alanyl-gamma-D-glutamyl-L-lysyl-D-alanyl-D-alanine + UDP-N-acetyl-alpha-D-glucosamine(2-) -> H+ + Undecaprenyl-diphospho-N-acetylmuramoyl-(N-acetylglucosamine)-L-alanyl-gamma-D-glutamyl-L-lysyl-D-alanyl-D-alanine + UDP  (cytosol)
   Genes: SW9_RS09420

9. glutamine synthetase (uaaGgla) (GLNSP2), EC 6.3.1.2
   ATP + Ammonium + Undecaprenyl-diphospho-N-acetylmuramoyl-(N-acetylglucosamine)-L-alanyl-gamma-D-glutamyl-L-lysyl-D-alanyl-D-alanine -> ADP + H+ + phosphate + Undecaprenyl-diphospho-N-acetylmuramoyl-(N-acetylglucosamine)-L-alanyl-D-isoglutaminyl-L-lysyl-D-alanyl-D-alanine  (cytosol)
   Genes: SW9_RS08840

10. phospho-N-acetylmuramoyl-pentapeptide-transferase (meso-2,6-diaminopimelate) (PAPPT3), EC 2.7.8.13
   Undecaprenyl phosphate + UDP-N-acetylmuramoyl-L-alanyl-D-glutamyl-meso-2,6-diaminopimeloyl-D-alanyl-D-alanine -> Undecaprenyl-diphospho-N-acetylmuramoyl-L-alanyl-D-glutamyl-meso-2,6-diaminopimeloyl-D-alanyl-D-alanine + UMP  (cytosol)
   Genes: SW9_RS08215

11. UDP-N-acetylglucosamine-N-acetylmuramyl-(pentapeptide)pyrophosphoryl-undecaprenol N-acetylglucosamine transferase (UAGPT3), EC 2.4.1.227
   UDP-N-acetyl-alpha-D-glucosamine(2-) + Undecaprenyl-diphospho-N-acetylmuramoyl-L-alanyl-D-glutamyl-meso-2,6-diaminopimeloyl-D-alanyl-D-alanine -> H+ + Undecaprenyl-diphospho-N-acetylmuramoyl-(N-acetylglucosamine)-L-ala-D-glu-meso-2,6-diaminopimeloyl-D-ala-D-ala + UDP  (cytosol)
   Genes: SW9_RS09420

12. glutamine synthetase (uaagmda) (GLNSP3), EC 6.3.1.2
   ATP + Ammonium + Undecaprenyl-diphospho-N-acetylmuramoyl-(N-acetylglucosamine)-L-ala-D-glu-meso-2,6-diaminopimeloyl-D-ala-D-ala -> ADP + H+ + phosphate + Undecaprenyl-diphospho-N-acetylmuramoyl-(N-acetylglucosamine)-L-alanyl-D-glutaminyl-meso-2,6-diaminopimeloyl-D-alanyl-D-alanine  (cytosol)
   Genes: SW9_RS08840

13. Peptidoglycan subunit synthesis (PEPGLY)
   Peptidoglycan polymer (n-1 subunits) + H+ + Undecaprenyl-diphospho-N-acetylmuramoyl-(N-acetylglucosamine)-L-ala-D-glu-meso-2,6-diaminopimeloyl-D-ala-D-ala -> Peptidoglycan polymer (n subunits) + CO2 + Undecaprenyl diphosphate  (cytosol)
   Genes: SW9_RS11195 or SW9_RS09570

14. undecaprenyl-diphosphatase (UDCPDP), EC 3.6.1.27
   H2O + Undecaprenyl diphosphate -> H+ + phosphate + Undecaprenyl phosphate  (cytosol)
   Genes: SW9_RS06150 or SW9_RS17450

15. Teichoic acid glucose substituted export (TECAGE)
   Peptidoglycan polymer (n-1 subunits) + Prenol-45n teichoic acid-glucose substituted <-> glycerol teichoic acid (n=45), linked, glucose substituted + Undecaprenyl phosphate  (cytosol)
   Genes: (SW9_RS12075 or SW9_RS05925) and (SW9_RS12070 or SW9_RS05930)

16. Teichoic acid unsubstituted export (TECAUE)
   Peptidoglycan polymer (n-1 subunits) + Prenol-45n teichoic acid <-> glycerol teichoic acid (n=45), linked, unsubstituted + Undecaprenyl phosphate  (cytosol)
   Genes: (SW9_RS12075 or SW9_RS05925) and (SW9_RS12070 or SW9_RS05930)

17. Polyglycerol-phosphate alpha-glucosyltransferase (PGPGT)
   Prenol-45n teichoic acid + 45 UDPglucose <-> 45 H+ + Prenol-45n teichoic acid-glucose substituted + 45 UDP  (cytosol)
   Genes: SW9_RS07495 or SW9_RS05450 or SW9_RS05455

18. glucosamine-1-phosphate N-acetyltransferase (G1PACT), EC 2.3.1.157
   Acetyl-CoA + D-Glucosamine 1-phosphate -> N-Acetyl-D-glucosamine 1-phosphate + CoA + H+  (cytosol)
   Genes: 1157002.3.189_5_4.peg

19. glutamine synthetase (uaaAgld) (GLNSP1), EC 6.3.1.2
   ATP + Ammonium + Undecaprenyl-diphospho-N-acetylmuramoyl-(N-acetylglucosamine)-L-alanyl-D-glutamyl-L-lysyl-D-alanyl-D-alanine -> ADP + H+ + phosphate + Undecaprenyl-diphospho-N-acetylmuramoyl-(N-acetylglucosamine)-L-alanyl-D-glutaminyl-L-lysyl-D-alanyl-D-alanine  (cytosol)
   Genes: SW9_RS08840

20. Hexadecanoyl(palmitoyl)-glycerol-3-phosphate O-acyltransferase (HDG3PACT)
   Glycerol 3-phosphate + fa6coa,Iso-C16:0 CoA Isohexadecanoyl-CoA <-> 1-hexadecanoyl-sn-glycerol 3-phosphate + CoA  (cytosol)
   Genes: SW9_RS09095 and SW9_RS08445

21. isoheptadecanoyl-UDP-glucosyltransferase (monoglucosyl) (IHDUDPMG)
   1,2-Diisoheptadecanoyl-sn-glycerol + UDPglucose <-> H+ + Monoglucosyl-1,2 diisoheptadecanoylglycerol + UDP  (cytosol)
   Genes: SW9_RS07395

22. isoheptadecanoyl-UDP-glucosyltransferase (diglucosyl) (IHDUDPG)
   Monoglucosyl-1,2 diisoheptadecanoylglycerol + UDPglucose <-> Diglucosyl-1,2 diisoheptadecanoylglycerol + H+ + UDP  (cytosol)
   Genes: SW9_RS07395

23. isopentadecanoyl-UDP-glucosyltransferase (monoglucosyl) (IPDUDPMG)
   1,2-Diisopentadecanoyl-sn-glycerol + UDPglucose <-> H+ + Monoglucosyl-1,2 diisopentadecanoylglycerol + UDP  (cytosol)
   Genes: SW9_RS07395

24. isopentadecanoyl-UDP-glucosyltransferase (diglucosyl) (IPDUDPG)
   Monoglucosyl-1,2 diisopentadecanoylglycerol + UDPglucose <-> Diglucosyl-1,2 diisopentadecanoylglycerol + H+ + UDP  (cytosol)
   Genes: SW9_RS07395

25. isotetradecanoyl-UDP-glucosyltransferase (monoglucosyl) (ITDUDPMG)
   1,2-Diisotetradecanoyl-sn-glycerol + UDPglucose <-> H+ + Monoglucosyl-1,2 diisotetradecanoylglycerol + UDP  (cytosol)
   Genes: SW9_RS07395

26. isotetradecanoyl-UDP-glucosyltransferase (diglucosyl) (ITDUDPG)
   Monoglucosyl-1,2 diisotetradecanoylglycerol + UDPglucose <-> Diglucosyl-1,2 diisotetradecanoylglycerol + H+ + UDP  (cytosol)
   Genes: SW9_RS07395

27. isohexadecanoyl-UDP-glucosyltransferase (monoglucosyl) (IXDUDPMG)
   1,2-Diisohexadecanoyl-sn-glycerol + UDPglucose <-> H+ + Monoglucosyl-1,2 diisohexadecanoylglycerol + UDP  (cytosol)
   Genes: SW9_RS07395

28. isohexadecanoyl-UDP-glucosyltransferase (diglucosyl) (IXDUDPG)
   Monoglucosyl-1,2 diisohexadecanoylglycerol + UDPglucose <-> Diglucosyl-1,2 diisohexadecanoylglycerol + H+ + UDP  (cytosol)
   Genes: SW9_RS07395

29. Myristoyl-UDP-glucosyltransferase monoglucosyl (MUDPMGT)
   1,2-Diacyl-sn-glycerol (ditetradecanoyl, n-C14:0) + UDPglucose <-> H+ + Monoglucosyl-1,2 dimyristoylglycerol + UDP  (cytosol)
   Genes: SW9_RS07395

30. Myristoyl-UDP-glucosyltransferase diglucosyl (MUDPDGT)
   Monoglucosyl-1,2 dimyristoylglycerol + UDPglucose <-> Diglucosyl-1,2 dimyristoylglycerol + H+ + UDP  (cytosol)
   Genes: SW9_RS07395

31. phosphoglucosamine mutase (PGAMT), EC 5.4.2.10
   D-Glucosamine 1-phosphate <-> D-Glucosamine 6-phosphate  (cytosol)
   Genes: 1157002.3.1849_3.peg or 1157002.3.2182_3.peg

32. Palmitoyl-UDP-glucosyltransferase monoglucosyl (PUDPMGT)
   1,2-Diacyl-sn-glycerol (dihexadecanoyl, n-C16:0) + UDPglucose <-> H+ + Monoglucosyl-1,2 dipalmitoylglycerol + UDP  (cytosol)
   Genes: SW9_RS07395

33. Palmitoyl-UDP-glucosyltransferase diglucosyl (PUDPDGT)
   Monoglucosyl-1,2 dipalmitoylglycerol + UDPglucose <-> Diglucosyl-1,2 dipalmitoylglycerol + H+ + UDP  (cytosol)
   Genes: SW9_RS07395

34. Stearoyl-glycerol-3-phosphate O-acyltransferase (SGAT)
   Glycerol 3-phosphate + Stearoyl-CoA (n-C18:0CoA) -> 1-octadecanoyl-sn-glycerol 3-phosphate + CoA  (cytosol)
   Genes: SW9_RS08445 and SW9_RS09095

35. Stearoyl-UDP-glucosyltransferase monoglucosyl (SUDPMGT)
   1,2-Diacyl-sn-glycerol (dioctadecanoyl, n-C18:0) + UDPglucose -> H+ + Monoglucosyl-1,2 distearoylglycerol + UDP  (cytosol)
   Genes: SW9_RS07395

36. Stearoyl-UDP-glucosyltransferase diglucosyl (SUDPDGT)
   Monoglucosyl-1,2 distearoylglycerol + UDPglucose -> Diglucosyl-1,2 distearoylglycerol + H+ + UDP  (cytosol)
   Genes: SW9_RS07395

37. Tetradecanoyl-CoA(myristoyl)-glycerol-3-phosphate O-acyltransferase (TDG3PACT)
   Glycerol 3-phosphate + Tetradecanoyl-CoA (n-C14:0CoA) <-> 1-tetradecanoyl-sn-glycerol 3-phosphate + CoA  (cytosol)
   Genes: SW9_RS09095 and SW9_RS08445

38. Myristoyl-lipoteichoic acid synthesis n=24 linked glucose substituted (TECA2S140)
   Myristoyllipoteichoic acid (n=24), linked, unsubstituted + 24 UDPglucose <-> 24 H+ + Myristoyllipoteichoic acid (n=24), linked, glucose substituted + 24 UDP  (cytosol)
   Genes: SW9_RS05450 or SW9_RS07495 or SW9_RS05455

39. Palmitoyl-lipoteichoic acid synthesis n=24 linked glucose substituted (TECA2S160)
   Palmitoyllipoteichoic acid (n=24), linked, unsubstituted + 24 UDPglucose <-> 24 H+ + Palmitoyllipoteichoic acid (n=24), linked, glucose substituted + 24 UDP  (cytosol)
   Genes: SW9_RS07495 or SW9_RS05450 or SW9_RS05455

40. Stearoyl-lipoteichoic acsd synthesis n=24 linked glucose substituted (TECA2S180)
   Stearoyllipoteichoic acid (n=24), linked, unsubstituted + 24 UDPglucose <-> 24 H+ + Stearoyllipoteichoic acid (n=24), linked, glucose substituted + 24 UDP  (cytosol)
   Genes: SW9_RS05450 or SW9_RS07495 or SW9_RS05455

41. Anteisopentadecanoyl-lipoteichoic acid synthesis n=24 linked glucose substituted (TECA2SAI15)
   Anteisopentadecanoyllipoteichoic acid (n=24), linked, unsubstituted + 24 UDPglucose <-> Anteisopentadecanoyllipoteichoic acid (n=24), linked, glucose substituted + 24 H+ + 24 UDP  (cytosol)
   Genes: SW9_RS05450 or SW9_RS07495 or SW9_RS05455

42. Anteisoheptadecanoyl-lipoteichoic acid synthesis n=24 linked glucose substituted (TECA2SAI17)
   Anteisoheptadecanoyllipoteichoic acid (n=24), linked, unsubstituted + 24 UDPglucose <-> Anteisoheptadecanoyllipoteichoic acid (n=24), linked, glucose substituted + 24 H+ + 24 UDP  (cytosol)
   Genes: SW9_RS05450 or SW9_RS07495 or SW9_RS05455

43. Isotetradecanoyl-lipoteichoic acid synthesis n=24 linked glucose substituted (TECA2SI14)
   Isotetradecanoyllipoteichoic acid (n=24), linked, unsubstituted + 24 UDPglucose <-> 24 H+ + Isotetradecanoyllipoteichoic acid (n=24), linked, glucose substituted + 24 UDP  (cytosol)
   Genes: SW9_RS05455 or SW9_RS07495 or SW9_RS05450

44. Isopentadecanoyl-lipoteichoic acid synthesis n=24 linked glucose substituted (TECA2SI15)
   Isopentadecanoyllipoteichoic acid (n=24), linked, unsubstituted + 24 UDPglucose <-> 24 H+ + Isopentadecanoyllipoteichoic acid (n=24), linked, glucose substituted + 24 UDP  (cytosol)
   Genes: SW9_RS05450 or SW9_RS07495 or SW9_RS05455

45. Isohexadecanoyl-lipoteichoic acid synthesis n=24 linked glucose substituted (TECA2SI16)
   Isohexadecanoyllipoteichoic acid (n=24), linked, unsubstituted + 24 UDPglucose <-> 24 H+ + Isohexadecanoyllipoteichoic acid (n=24), linked, glucose substituted + 24 UDP  (cytosol)
   Genes: SW9_RS05450 or SW9_RS07495 or SW9_RS05455

46. Isoheptadecanoyl-lipoteichoic acid synthesis n=24 linked glucose substituted (TECA2SI17)
   Isoheptadecanoyllipoteichoic acid (n=24), linked, unsubstituted + 24 UDPglucose <-> 24 H+ + Isoheptadecanoyllipoteichoic acid (n=24), linked, glucose substituted + 24 UDP  (cytosol)
   Genes: SW9_RS05450 or SW9_RS07495 or SW9_RS05455

47. Myristoyl-lipoteichoic acid synthesis n=24 unlinked D-alanine substituted (TECA3S140)
   24 D-alanine + 24 ATP + Myristoyllipoteichoic acid (n=24), linked, unsubstituted -> 24 AMP + 24 H2O + Myristoyllipoteichoic acid (n=24), linked, D-alanine substituted + 24 Diphosphate  (cytosol)
   Genes: SW9_RS07000

48. Palmitoyl-lipoteichoic acid synthesis n=24 unlinked D-alanine substituted (TECA3S160)
   24 D-alanine + 24 ATP + Palmitoyllipoteichoic acid (n=24), linked, unsubstituted -> 24 AMP + 24 H2O + Palmitoyllipoteichoic acid (n=24), linked, D-alanine substituted + 24 Diphosphate  (cytosol)
   Genes: SW9_RS07000

49. Stearoyl-lipoteichoic acid synthesis n=24 unlinked D-alanine substituted (TECA3S180)
   24 D-alanine + 24 ATP + Stearoyllipoteichoic acid (n=24), linked, unsubstituted -> 24 AMP + 24 H2O + 24 Diphosphate + Stearoyllipoteichoic acid (n=24), linked, D-alanine substituted  (cytosol)
   Genes: SW9_RS07000

50. Anteisopentadecanoyl-lipoteichoic acid synthesis n=24 unlinked D-alanine substituted (TECA3SAI15)
   Anteisopentadecanoyllipoteichoic acid (n=24), linked, unsubstituted + 24 D-alanine + 24 ATP -> Anteisopentadecanoyllipoteichoic acid (n=24), linked, D-alanine substituted + 24 AMP + 24 H2O + 24 Diphosphate  (cytosol)
   Genes: SW9_RS07000

51. Anteisoheptadecanoyl-lipoteichoic acid synthesis n=24 unlinked D-alanine substituted (TECA3SAI17)
   Anteisoheptadecanoyllipoteichoic acid (n=24), linked, unsubstituted + 24 D-alanine + 24 ATP -> Anteisoheptadecanoyllipoteichoic acid (n=24), linked, D-alanine substituted + 24 AMP + 24 H2O + 24 Diphosphate  (cytosol)
   Genes: SW9_RS07000

52. Isotetradecanoyl-lipoteichoic acid synthesis n=24 unlinked D-alanine substituted (TECA3SI14)
   24 D-alanine + 24 ATP + Isotetradecanoyllipoteichoic acid (n=24), linked, unsubstituted -> 24 AMP + 24 H2O + Isotetradecanoyllipoteichoic acid (n=24), linked, D-alanine substituted + 24 Diphosphate  (cytosol)
   Genes: SW9_RS07000

53. Isopentadecanoyl-lipoteichoic acid synthesis n=24 unlinked D-alanine substituted (TECA3SI15)
   24 D-alanine + 24 ATP + Isopentadecanoyllipoteichoic acid (n=24), linked, unsubstituted -> 24 AMP + 24 H2O + Isopentadecanoyllipoteichoic acid (n=24), linked, D-alanine substituted + 24 Diphosphate  (cytosol)
   Genes: SW9_RS07000

54. Isohexadecanoyl-lipoteichoic acid synthesis n=24 unlinked D-alanine substituted (TECA3SI16)
   24 D-alanine + 24 ATP + Isohexadecanoyllipoteichoic acid (n=24), linked, unsubstituted -> 24 AMP + 24 H2O + Isohexadecanoyllipoteichoic acid (n=24), linked, D-alanine substituted + 24 Diphosphate  (cytosol)
   Genes: SW9_RS07000

55. Isoheptadecanoyl-lipoteichoic acid synthesis n=24 unlinked D-alanine substituted (TECA3SI17)
   24 D-alanine + 24 ATP + Isoheptadecanoyllipoteichoic acid (n=24), linked, unsubstituted -> 24 AMP + 24 H2O + Isoheptadecanoyllipoteichoic acid (n=24), linked, D-alanine substituted + 24 Diphosphate  (cytosol)
   Genes: SW9_RS07000

56. myristoyl-lipoteichoic acid synthesis (n=24), linked, N-acetylglucosamine substituted (TECA5S140), EC 2.7.8.-
   Myristoyllipoteichoic acid (n=24), linked, unsubstituted + 24 UDP-N-acetyl-alpha-D-glucosamine(2-) <-> 24 H+ + Myristoyllipoteichoic acid (n=24), linked, N-acetyl-D-glucosamine + 24 UDP  (cytosol)
   Genes: SW9_RS06465

57. palmitoyl-lipoteichoic acid synthesis (n=24), linked, N-acetylglucosamine substituted (TECA5S160), EC 2.7.8.-
   Palmitoyllipoteichoic acid (n=24), linked, unsubstituted + 24 UDP-N-acetyl-alpha-D-glucosamine(2-) <-> 24 H+ + Palmitoyllipoteichoic acid (n=24), linked, N-acetyl-D-glucosamine + 24 UDP  (cytosol)
   Genes: SW9_RS06465

58. stearoyl-lipoteichoic acid synthesis (n=24), linked, N-acetylglucosamine substituted (TECA5S180), EC 2.7.8.-
   Stearoyllipoteichoic acid (n=24), linked, unsubstituted + 24 UDP-N-acetyl-alpha-D-glucosamine(2-) <-> 24 H+ + Stearoyllipoteichoic acid (n=24), linked, N-acetyl-D-glucosamine + 24 UDP  (cytosol)
   Genes: SW9_RS06465

59. anteisopentadecanoyl-lipoteichoic acid synthesis (n=24), linked, N-acetylglucosamine substituted (TECA5SAI15), EC 2.7.8.-
   Anteisopentadecanoyllipoteichoic acid (n=24), linked, unsubstituted + 24 UDP-N-acetyl-alpha-D-glucosamine(2-) <-> Anteisopentadecanoyllipoteichoic acid (n=24), linked, N-acetyl-D-glucosamine + 24 H+ + 24 UDP  (cytosol)
   Genes: SW9_RS06465

60. anteisoheptadecanoyl-lipoteichoic acid synthesis (n=24), linked, N-acetylglucosamine substituted (TECA5SAI17), EC 2.7.8.-
   Anteisoheptadecanoyllipoteichoic acid (n=24), linked, unsubstituted + 24 UDP-N-acetyl-alpha-D-glucosamine(2-) <-> Anteisoheptadecanoyllipoteichoic acid (n=24), linked, N-acetyl-D-glucosamine + 24 H+ + 24 UDP  (cytosol)
   Genes: SW9_RS06465

61. isotetradecanoyl-lipoteichoic acid synthesis (n=24), linked, N-acetylglucosamine substituted (TECA5SI14), EC 2.7.8.-
   Isotetradecanoyllipoteichoic acid (n=24), linked, unsubstituted + 24 UDP-N-acetyl-alpha-D-glucosamine(2-) <-> 24 H+ + Isotetradecanoyllipoteichoic acid (n=24), linked, N-acetyl-D-glucosamine + 24 UDP  (cytosol)
   Genes: SW9_RS06465

62. isopentadecanoyl-lipoteichoic acid synthesis (n=24), linked, N-acetylglucosamine substituted (TECA5SI15), EC 2.7.8.-
   Isopentadecanoyllipoteichoic acid (n=24), linked, unsubstituted + 24 UDP-N-acetyl-alpha-D-glucosamine(2-) <-> 24 H+ + Isopentadecanoyllipoteichoic acid (n=24), linked, N-acetyl-D-glucosamine + 24 UDP  (cytosol)
   Genes: SW9_RS06465

63. isohexadecanoyl-lipoteichoic acid synthesis (n=24), linked, N-acetylglucosamine substituted (TECA5SI16), EC 2.7.8.-
   Isohexadecanoyllipoteichoic acid (n=24), linked, unsubstituted + 24 UDP-N-acetyl-alpha-D-glucosamine(2-) <-> 24 H+ + Isohexadecanoyllipoteichoic acid (n=24), linked, N-acetyl-D-glucosamine + 24 UDP  (cytosol)
   Genes: SW9_RS06465

64. isoheptadecanoyl-lipoteichoic acid synthesis (n=24), linked, N-acetylglucosamine substituted (TECA5SI17), EC 2.7.8.-
   Isoheptadecanoyllipoteichoic acid (n=24), linked, unsubstituted + 24 UDP-N-acetyl-alpha-D-glucosamine(2-) <-> 24 H+ + Isoheptadecanoyllipoteichoic acid (n=24), linked, N-acetyl-D-glucosamine + 24 UDP  (cytosol)
   Genes: SW9_RS06465

65. UDP-N-acetylenolpyruvoylglucosamine reductase (UAPGR), EC 1.1.1.158
   H+ + NADPH + UDP-N-acetyl-3-O-(1-carboxyvinyl)-D-glucosamine -> NADP+ + UDP-N-acetylmuramate  (cytosol)
   Genes: SW9_RS06420

66. UDP-N-acetylmuramoyl-L-alanine synthetase (UAMAS), EC 6.3.2.8
   L-alanine + ATP + UDP-N-acetylmuramate -> ADP + H+ + phosphate + UDP-N-acetylmuramoyl-L-alanine  (cytosol)
   Genes: SW9_RS11245

67. UDP-N-acetylmuramoyl-L-alanyl-D-glutamate synthetase (UAMAGS), EC 6.3.2.9
   ATP + D-Glutamate + UDP-N-acetylmuramoyl-L-alanine -> ADP + H+ + phosphate + UDP-N-acetylmuramoyl-L-alanyl-D-glutamate  (cytosol)
   Genes: SW9_RS08220

68. UDP-N-acetylmuramoyl-L-alanyl-D-glutamyl-meso-2,6-diaminopimelate synthetase (UAAGDS), EC 6.3.2.13
   meso-2,6-Diaminoheptanedioate + ATP + UDP-N-acetylmuramoyl-L-alanyl-D-glutamate -> ADP + H+ + phosphate + UDP-N-acetylmuramoyl-L-alanyl-D-gamma-glutamyl-meso-2,6-diaminopimelate  (cytosol)

69. UDP-N-acetylmuramoyl-L-alanyl-D-glutamyl-meso-2,6-diaminopimeloyl-D-alanyl-D-alanine synthetase (UGMDDS), EC 6.3.2.15
   D-Alanyl-D-alanine + ATP + UDP-N-acetylmuramoyl-L-alanyl-D-gamma-glutamyl-meso-2,6-diaminopimelate -> ADP + H+ + phosphate + UDP-N-acetylmuramoyl-L-alanyl-D-glutamyl-meso-2,6-diaminopimeloyl-D-alanyl-D-alanine  (cytosol)

70. Undecaprenyl diphosphate synthase (UDCPDPS), EC 2.5.1.31
   Farnesyl diphosphate + 8 Isopentenyl diphosphate -> 8 Diphosphate + Undecaprenyl diphosphate  (cytosol)
   Genes: SW9_RS08600

71. URFGTT, EC 2.1.1.-
   2-Octaprenyl-6-methoxy-1,4-benzoquinone + S-Adenosyl-L-methionine -> 2-Octaprenyl-3-methyl-6-methoxy-1,4-benzoquinone + S-Adenosyl-L-homocysteine + H+  (cytosol)
   Genes: 1157002.3.1117_13.peg or 1157002.3.2643_13.peg

Genes: SW9_RS06465, SW9_RS07000, SW9_RS06995, SW9_RS06985, SW9_RS06990, SW9_RS05935, 1157002.3.189_5_4.peg, SW9_RS08840, SW9_RS09095, SW9_RS08445, SW9_RS07395, SW9_RS08215, SW9_RS11195, SW9_RS09570, 1157002.3.1849_3.peg, 1157002.3.2182_3.peg, SW9_RS07495, SW9_RS05450, SW9_RS05455, SW9_RS12070, SW9_RS05930, SW9_RS12075, SW9_RS05925, SW9_RS16655, SW9_RS09420, SW9_RS08220, SW9_RS11245, SW9_RS06420, SW9_RS06150, SW9_RS17450, SW9_RS08600, 1157002.3.1117_13.peg, 1157002.3.2643_13.peg